Triacylglycerol Metabolism TG(12:0/15:0/29:0) (SMP0007007, PW007865)

Organism: Saccharomyces cerevisiae
Category: Metabolite Pathway / Metabolic

Description:
A triglyceride (TG, triacylglycerol, TAG, or triacylglyceride) is an ester derived from glycerol and three fatty acids. The biosynthesis of triacylglycerol is localized to the endoplasmic reticulum membrane and starts with glycerol 3-phosphate reacting with acyl-CoA through a glycerol-3-phosphate O-acyltransferase resulting in the release of lysophosphatidic acid (LPA). This, in turn, reacts with an acyl-CoA through a lipase complex resulting in the release of CoA and phosphatidic acid. Phosphatidic acid reacts with water through a phosphatidic acid phosphohydrolase 1 resulting in the release of a phosphate and a diacylglycerol. This reaction can be reversed through a CTP-dependent diacylglycerol kinase. The diacylglycerol reacts in the endoplasmic reticulum with an acyl-CoA through a diacylglycerol O-acyltransferase resulting in the release of coenzyme A and a triacylglycerol. Triacylglycerol metabolism begins with a reaction with water through lipase resulting in the release of a fatty acid, hydrogen ion, and a diacylglycerol. Diacylglycerol then reacts with a lipase 3 resulting in the release of a fatty acid and a monoacylglycerol. Monoacylglycerol reacts with monoglyceride lipase resulting in the release of a fatty acid in glycerol.

Reactions:
1. long-chain fatty acyl-CoA + Glycerol 3-phosphate => Coenzyme A + LPA(12:0/0:0); enzyme: glycerol-3-phosphate O-acyltransferase / dihydroxyacetone phosphate acyltransferase (GPT2); EC 2.3.1.15,2.3.1.42
2. long-chain fatty acyl-CoA + LPA(12:0/0:0) => Coenzyme A + PA(12:0/15:0); enzyme: oleoyl-CoA: lysophosphatidate acyltransferase (LOA1, ALE1, TGL4, SLC1, TGL5); EC 2.3.1.23,2.3.1.51
3. Water + PA(12:0/15:0) => DG(12:0/15:0/0:0) + Phosphate; enzyme: Phosphatidic acid phosphohydrolase 1 (PAH1); EC 3.1.3.4
4. DG(12:0/15:0/0:0) + Cytidine triphosphate => CDP + Hydrogen Ion + PA(12:0/15:0); enzyme: CTP-dependent diacylglycerol kinase 1 (DGK1); EC 2.7.1.174
5. DG(12:0/15:0/0:0) + Water => Palmitic acid + MG(29:0/0:0/0:0) + Hydrogen Ion; enzyme: Lipase 3 (TGL3); EC 3.1.1.3
6. DG(12:0/15:0/0:0) + MG(29:0/0:0/0:0) => TG(12:0/15:0/29:0)
7. Water + TG(12:0/15:0/29:0) => DG(12:0/15:0/0:0) + Hydrogen Ion + Fatty Acid; enzyme: triacylglycerol lipase complex (TGL3, TGL4, TGL5, TGL1, TGL2); EC 3.1.1.13
8. DG(12:0/15:0/0:0) + long-chain fatty acyl-CoA => Coenzyme A + TG(12:0/15:0/29:0); enzyme: Diacylglycerol O-acyltransferase 1 (DGA1); EC 2.3.1.20,2.3.1.22
9. Water + MG(29:0/0:0/0:0) => Glycerol + Palmitic acid + Hydrogen Ion; enzyme: Monoglyceride lipase (YJU3); EC 3.1.1.23
10. long-chain fatty acyl-CoA + Glycerol 3-phosphate => Coenzyme A + LPA(12:0/0:0); enzyme: Glycerol-3-phosphate O-acyltransferase (GPT2, SCT1); EC 2.3.1.15,2.3.1.42

Proteins:
Lipase 3 (TGL3, P40308); Lipase 2 (TGL2, P54857); Lipase 5 (TGL5, Q12043); Lipase 4 (TGL4, P36165); Diacylglycerol O-acyltransferase 1 (DGA1, Q08650); Sterol esterase TGL1 (TGL1, P34163); Monoglyceride lipase (YJU3, P28321); Glycerol-3-phosphate O-acyltransferase 2 (GPT2, P36148); Glycerol-3-phosphate O-acyltransferase 1 (SCT1, P32784); acyl-CoA:lyso-phospholipid acyltransferase (ALE1, Q08548); Probable 1-acyl-sn-glycerol-3-phosphate acyltransferase (SLC1, P33333); Lysophosphatidic acid:oleoyl-CoA acyltransferase 1 (LOA1, Q06508); glycerol-3-phosphate O-acyltransferase / dihydroxyacetone phosphate acyltransferase (GPT2, P36148); CTP-dependent diacylglycerol kinase 1 (DGK1, Q12382); Phosphatidic acid phosphohydrolase 1 (PAH1, P32567)

Metabolites:
CDP; Coenzyme A; Cytidine triphosphate; DG(12:0/15:0/0:0); Fatty Acid; Glycerol; Glycerol 3-phosphate; Hydrogen Ion; LPA(12:0/0:0); MG(29:0/0:0/0:0); PA(12:0/15:0); Palmitic acid; Phosphate; TG(12:0/15:0/29:0); Water; long-chain fatty acyl-CoA

References:
PMID 10515935, PMID 16916618, PMID 16267052, PMID 11544256, PMID 8196765, PMID 24374639, PMID 7608137, PMID 1332308, PMID 9169874, PMID 8972579, PMID 8203164, PMID 8408076, PMID 9169867, PMID 9200815